One subsystem of AGORA2 Escherichia coli H736, a genome-scale metabolic model of Escherichia coli H736, version 2.01: 15 reactions and 18 genes.

- D-ribulose 5-phosphate(2-) → 3,4-dihydroxy-2-butanone 4-phosphate + Formate + proton in the cytosol. 3,4-Dihydroxy-2-butanone-4-phosphate synthase (EC 4.1.99.12), encoded by 656414.3.3504_6.peg.
- 4-(1-D-Ribitylamino)-5-aminouracil + 3,4-dihydroxy-2-butanone 4-phosphate → 6,7-Dimethyl-8-(1-D-ribityl)lumazine + 2 Water + hydrogenphosphate in the cytosol. riboflavin synthase (EC 2.5.1.9), encoded by 656414.3.605_8.peg.
- 2 6,7-Dimethyl-8-(1-D-ribityl)lumazine → 4-(1-D-Ribitylamino)-5-aminouracil + Riboflavin in the cytosol. riboflavin synthase (EC 2.5.1.9), encoded by 656414.3.1978_10.peg.
- CTP + Riboflavin ⇌ CDP + FMN + proton in the cytosol. CTP:riboflavin 5-phosphotransferase, encoded by WP_001300387.1.
- ATP + FMN + proton → Flavin adenine dinucleotide oxidized + Diphosphate in the cytosol. FMN Adenylyltransferase (EC 2.7.7.2), encoded by 656414.3.138_19_17.peg.
- FMN + proton + Nicotinamide adenine dinucleotide - reduced → Reduced FMN + Nicotinamide adenine dinucleotide in the cytosol. FMN reductase (EC 1.5.1.29), encoded by ECHG_RS16455 or WP_001028083.1.
- ATP + Riboflavin → ADP + FMN + proton in the cytosol. Riboflavin Kinase (EC 2.7.1.26), encoded by 656414.3.138_19_17.peg.
- 2,5-Diamino-6-(ribosylamino)-4-(3H)-pyrimidinone 5-phosphate + Water + proton → 5-Amino-6-(5-phosphoribosylamino)uracil + Ammonium in the cytosol. diaminohydroxyphosphoribosylaminopryrimidine deaminase (25drapp) (EC 3.5.4.26), encoded by 656414.3.604_2_5.peg.
- 5-Amino-6-(5-phosphoribosylamino)uracil + proton + Nicotinamide adenine dinucleotide phosphate - reduced → 5-Amino-6-(5-phosphoribitylamino)uracil + Nicotinamide adenine dinucleotide phosphate in the cytosol. 5-amino-6-(5-phosphoribosylamino)uracil reductase (EC 1.1.1.193), encoded by 656414.3.604_2_5.peg.
- 5-Amino-6-(5-phosphoribitylamino)uracil + Water → 4-(1-D-Ribitylamino)-5-aminouracil + hydrogenphosphate in the cytosol. pyrimidine phosphatase (EC 3.1.3.-), no gene assigned.
- 4 Fe2+ + 4 proton + O2 → 4 Fe3+ + 2 Water in the cytosol. Ferroxidase (EC 1.16.3.1), encoded by ECHG_RS17115.
- GTP + 3 Water → 2,5-Diamino-6-hydroxy-4-(5-phosphoribosylamino)-pyrimidine + Formate + 2 proton + Diphosphate in the cytosol. GTP cyclohydrolase II (EC 3.5.4.25), encoded by 656414.3.1539.peg.
- 2,5-Diamino-6-hydroxy-4-(5-phosphoribosylamino)-pyrimidine + Water + proton → 5-Amino-6-(5-phosphoribosylamino)uracil + Ammonium in the cytosol. diaminohydroxyphosphoribosylaminopyrimidine deaminase (EC 3.5.4.26), encoded by (ECHG_RS19000 and ECHG_RS19000) or (ECHG_RS06805 or WP_001336279.1).
- ATP + GTP → AMP + Guanosine 3-diphosphate 5-triphosphate + proton in the cytosol. GTP diphosphokinase (EC 2.7.6.5), encoded by ECHG_RS07295 or ECHG_RS03090 or WP_000226815.1.
- Water + NMN → hydrogenphosphate + N-Ribosylnicotinamide in the cytosol. 5-Nucleotidase (dTMP) (EC 3.1.3.35, 3.1.3.5, 3.1.3.89), encoded by ECHG_RS18690 or ECHG_RS01130.

Genes: 656414.3.604_2_5.peg, 656414.3.3504_6.peg, ECHG_RS19000, ECHG_RS06805, WP_001336279.1, ECHG_RS17115, 656414.3.138_19_17.peg, ECHG_RS16455, WP_001028083.1, 656414.3.1539.peg, ECHG_RS07295, ECHG_RS03090, WP_000226815.1, ECHG_RS18690, ECHG_RS01130, WP_001300387.1, 656414.3.605_8.peg, 656414.3.1978_10.peg

Subsystem: Vitamin B2 metabolism